One subsystem of Model Exported from COBRA Toolbox (hongzhonglu/yeast_GEM_multi_omics_analysis), a genome-scale metabolic model of Saccharomyces cerevisiae S288C: 5 reactions and 2 genes.

reaction | equation | compartment | EC | gene rule | PMID
UTP-glucose-1-phosphate uridylyltransferase | D-glucose 1-phosphate + H+ + UTP <-> diphosphate + UDP-D-glucose | cytoplasm | - | YHL012W or UGP1 | -
ATP:D-tagatose 6-phosphotransferase | ATP + D-tagatose -> ADP + H+ + D-tagatofuranose 6-phosphate | cytoplasm | - | - | -
D-tagatose 6-phosphate 4-epimerase | D-tagatofuranose 6-phosphate <-> D-fructose 6-phosphate | cytoplasm | - | - | -
a-galactosidase (stachyose) | H2O + stachyose -> D-galactose + raffinose | cytoplasm | - | - | -
stachyose synthase | sucrose + stachyose -> 2 raffinose | cytoplasm | - | - | -

Genes: YHL012W, UGP1

Subsystem: Galactose metabolism